Methionine and cysteine metabolism in Streptococcus pneumoniae GA47794
Subsystem of AGORA2 Streptococcus pneumoniae GA47794, a genome-scale metabolic model of Streptococcus pneumoniae GA47794, version 2.01. It holds 20 reactions and 23 genes.

1. Methyltransferase, EC 2.1.1.-
   5 Methyltetrahydropteroyltri L glutamate + S-Adenosyl-L-homocysteine + H+ <=> S-Adenosyl-L-methionine + Tetrahydropteroyltri L glutamate  (cytosol)
   Genes: CN84_RS05565

2. S-adenosylhomocysteine nucleosidase reversible, EC 3.2.2.9
   S-Adenosyl-L-homocysteine + H2O <=> Adenine + S-Ribosyl-L-homocysteine  (cytosol)
   Genes: CN84_RS07415 and CN84_RS07415

3. S-ribosylhomocysteine cleavage enzyme, EC 4.4.1.21
   S-Ribosyl-L-homocysteine => 4,5-dihydroxy-2,3-pentanedione + L-homocysteine  (cytosol)
   Genes: CN84_RS04475

4. O-Acetyl-L-homoserine acetate-lyase, EC 2.5.1.49
   O-Acetyl-L-homoserine + Reduced thioredoxin + thiosulfate(2-) <=> Acetate + H+ + L-homocysteine + Sulfite + Oxidized thioredoxin  (cytosol)
   Genes: CN84_RS08360 or CN84_RS14410

5. cysteine synthase (Thiosulfate), EC 2.5.1.47
   O-Acetyl-L-serine + Reduced thioredoxin + thiosulfate(2-) <=> Acetate + L-cysteine + H+ + Sulfite + Oxidized thioredoxin  (cytosol)
   Genes: CN84_RS13460

6. Cysteine Desulfhydrase, EC 4.4.1.1
   L-cysteine + H2O => Hydrogen sulfide + Ammonium + Pyruvate  (cytosol)
   Genes: CN84_RS05965

7. O-acetylhomoserine (thiol)-lyase, EC 2.5.1.49
   O-Acetyl-L-homoserine + Hydrogen sulfide => Acetate + H+ + L-homocysteine  (cytosol)
   Genes: 760848.3.1077.peg or 760848.3.1078.peg

8. Cystathionine Beta-Synthase, EC 4.2.1.22
   L-homocysteine + L-serine => L-cystathionine + H2O  (cytosol)
   Genes: 760848.3.2086_5.peg

9. cystathionine b-lyase, EC 4.4.1.8
   L-cystathionine + H2O => L-homocysteine + Ammonium + Pyruvate  (cytosol)
   Genes: 760848.3.1409_18.peg or 760848.3.593_18.peg

10. 5 methyltetrahydropteroyltriglutamate homocysteine S methyltransferase, EC 2.1.1.14
   5 Methyltetrahydropteroyltri L glutamate + L-homocysteine => L-methionine + Tetrahydropteroyltri L glutamate  (cytosol)
   Genes: 760848.3.508_18.peg

11. Methionine Adenosyltransferase, EC 2.5.1.6
   ATP + H2O + L-methionine => S-Adenosyl-L-methionine + phosphate + Diphosphate  (cytosol)
   Genes: CN84_RS06345

12. L-methionine-S-oxide reductase, reversible, EC 1.8.4.13, 1.8.4.14
   L-Methionine Sulfoxide + Reduced thioredoxin <=> H2O + L-methionine + Oxidized thioredoxin  (cytosol)
   Genes: CN84_RS05900 or CN84_RS09255

13. O-succinylhomoserine lyase reversible, EC 4.2.99.9
   L-cysteine + O-Succinyl-L-homoserine <=> L-cystathionine + H+ + Succinate  (cytosol)
   Genes: CN84_RS09950

14. cysteine synthase, EC 2.5.1.47
   O-Acetyl-L-serine + Hydrogen sulfide => Acetate + L-cysteine + H+  (cytosol)
   Genes: 760848.3.2086_5.peg

15. O-Acetyl-L-homoserine succinate-lyase (adding cysteine), EC 2.5.1.48
   O-Acetyl-L-homoserine + L-cysteine => Acetate + L-cystathionine + H+  (cytosol)
   Genes: 760848.3.1410.peg

16. O-succinylhomoserine lyase (H2S), irreversible, EC 4.2.99.9
   Hydrogen sulfide + O-Succinyl-L-homoserine => H+ + L-homocysteine + Succinate  (cytosol)
   Genes: CN84_RS14410 or CN84_RS08360

17. homoserine O-succinyltransferase, EC 2.3.1.46
   L-homoserine + Succinyl-CoA => CoA + O-Succinyl-L-homoserine  (cytosol)
   Genes: 760848.3.1463.peg

18. O-succinylhomoserine lyase (elimination)
   H2O + O-Succinyl-L-homoserine => 2-Oxobutanoate + H+ + Ammonium + Succinate  (cytosol)
   Genes: CN84_RS09950

19. Serine acetyltransferase (EC 2.3.1.30)
   Acetyl-CoA + L-serine => O-Acetyl-L-serine + CoA  (cytosol)
   Genes: 760848.3.1966_3.peg or 760848.3.511_1.peg

20. L-Serine Ammonia-Lyase Ec:4.3.1.17
   L-serine => Ammonium + Pyruvate  (cytosol)
   Genes: CN84_RS03475 and CN84_RS03470

Genes: CN84_RS05565, CN84_RS07415, 760848.3.1077.peg, 760848.3.1078.peg, CN84_RS08360, CN84_RS14410, CN84_RS05965, 760848.3.2086_5.peg, CN84_RS13460, 760848.3.1409_18.peg, 760848.3.593_18.peg, 760848.3.1463.peg, CN84_RS06345, 760848.3.1410.peg, CN84_RS05900, CN84_RS09255, 760848.3.508_18.peg, CN84_RS04475, 760848.3.1966_3.peg, 760848.3.511_1.peg, CN84_RS09950, CN84_RS03475, CN84_RS03470